A KEGG organism pathway
Organism: Mycolicibacterium madagascariense (Prokaryotes > Bacteria > Actinomycetota > Mycolicibacterium) (part 1 of 3)
Projected from a reference pathway through KEGG orthologs, so not all of it need apply to this organism.

Reaction sequence 1
(1) Pyruvate <=> (S)-2-Acetolactate. (S)-2-Acetolactate + CO2 <=> 2 Pyruvate (R00226, EC 2.2.1.6). Catalysed by acetolactate synthase I/II/III large subunit: MMAD_03630, ilvB (MMAD_20870); acetolactate synthase I/III small subunit: ilvH (MMAD_20880).
(2) (S)-2-Acetolactate <=> 3-Hydroxy-3-methyl-2-oxobutanoic acid (R05071, EC 1.1.1.86). Catalysed by ketol-acid reductoisomerase: ilvC (MMAD_20890).
(3) 3-Hydroxy-3-methyl-2-oxobutanoic acid <=> (R)-2,3-Dihydroxy-3-methylbutanoate. (R)-2,3-Dihydroxy-3-methylbutanoate + NADP+ <=> 3-Hydroxy-3-methyl-2-oxobutanoic acid + NADPH + H+ (R04440, EC 1.1.1.86). Catalysed by ketol-acid reductoisomerase: ilvC.
* Alternative to steps 2-3: (S)-2-Acetolactate => (R)-2,3-Dihydroxy-3-methylbutanoate. (R)-2,3-Dihydroxy-3-methylbutanoate + NADP+ <=> (S)-2-Acetolactate + NADPH + H+ (R04439, EC 1.1.1.86). Catalysed by ketol-acid reductoisomerase: ilvC.
(4) (R)-2,3-Dihydroxy-3-methylbutanoate <=> 3-Methyl-2-oxobutanoic acid. (R)-2,3-Dihydroxy-3-methylbutanoate <=> 3-Methyl-2-oxobutanoic acid + H2O (R04441, EC 4.2.1.9). Catalysed by dihydroxy-acid dehydratase: ilvD (MMAD_04700).
(5) 3-Methyl-2-oxobutanoic acid <=> L-Valine. L-Valine + 2-Oxoglutarate <=> 3-Methyl-2-oxobutanoic acid + L-Glutamate (R01214, EC 2.6.1.42). Catalysed by branched-chain amino acid aminotransferase: MMAD_06330, ilvE (MMAD_34740).
(6) New starting compound: 2-Oxobutanoate <=> (S)-2-Aceto-2-hydroxybutanoate. Pyruvate + 2-Oxobutanoate <=> (S)-2-Aceto-2-hydroxybutanoate + CO2 (R08648, EC 2.2.1.6). Catalysed by acetolactate synthase I/II/III large subunit: MMAD_03630, ilvB; acetolactate synthase I/III small subunit: ilvH.
(7) (S)-2-Aceto-2-hydroxybutanoate <=> (R)-3-Hydroxy-3-methyl-2-oxopentanoate (R05069, EC 1.1.1.86). Catalysed by ketol-acid reductoisomerase: ilvC.
(8) (R)-3-Hydroxy-3-methyl-2-oxopentanoate <=> (R)-2,3-Dihydroxy-3-methylpentanoate. (R)-2,3-Dihydroxy-3-methylpentanoate + NADP+ <=> (R)-3-Hydroxy-3-methyl-2-oxopentanoate + NADPH + H+ (R05068, EC 1.1.1.86). Catalysed by ketol-acid reductoisomerase: ilvC.
(9) (R)-2,3-Dihydroxy-3-methylpentanoate <=> (S)-3-Methyl-2-oxopentanoic acid. (R)-2,3-Dihydroxy-3-methylpentanoate <=> (S)-3-Methyl-2-oxopentanoic acid + H2O (R05070, EC 4.2.1.9). Catalysed by dihydroxy-acid dehydratase: ilvD.
(10) (S)-3-Methyl-2-oxopentanoic acid <=> L-Isoleucine. L-Isoleucine + 2-Oxoglutarate <=> (S)-3-Methyl-2-oxopentanoic acid + L-Glutamate (R02199, EC 2.6.1.42). Catalysed by branched-chain amino acid aminotransferase: MMAD_06330, ilvE.

Reaction sequence 2
(1) 5-Phospho-alpha-D-ribose 1-diphosphate <=> 1-(5-Phospho-D-ribosyl)-ATP. 1-(5-Phospho-D-ribosyl)-ATP + Diphosphate <=> ATP + 5-Phospho-alpha-D-ribose 1-diphosphate (R01071, EC 2.4.2.17). Catalysed by ATP phosphoribosyltransferase: hisG (MMAD_33730).
(2) 1-(5-Phospho-D-ribosyl)-ATP <=> Phosphoribosyl-AMP. 1-(5-Phospho-D-ribosyl)-ATP + H2O <=> Phosphoribosyl-AMP + Diphosphate (R04035, EC 3.6.1.31). Catalysed by phosphoribosyl-ATP pyrophosphohydrolase: hisE (MMAD_33740).
(3) Phosphoribosyl-AMP <=> 5-(5-Phospho-D-ribosylaminoformimino)-1-(5-phosphoribosyl)-imidazole-4-carboxamide. Phosphoribosyl-AMP + H2O <=> 5-(5-Phospho-D-ribosylaminoformimino)-1-(5-phosphoribosyl)-imidazole-4-carboxamide (R04037, EC 3.5.4.19). Catalysed by phosphoribosyl-AMP cyclohydrolase: hisI (MMAD_27030).
(4) 5-(5-Phospho-D-ribosylaminoformimino)-1-(5-phosphoribosyl)-imidazole-4-carboxamide <=> N-(5'-Phospho-D-1'-ribulosylformimino)-5-amino-1-(5''-phospho-D-ribosyl)-4-imidazolecarboxamide (R04640, EC 5.3.1.16). Catalysed by phosphoribosyl isomerase A: priA_2 (MMAD_27000).
(5) N-(5'-Phospho-D-1'-ribulosylformimino)-5-amino-1-(5''-phospho-D-ribosyl)-4-imidazolecarboxamide <=> D-erythro-1-(Imidazol-4-yl)glycerol 3-phosphate. N-(5'-Phospho-D-1'-ribulosylformimino)-5-amino-1-(5''-phospho-D-ribosyl)-4-imidazolecarboxamide + L-Glutamine <=> D-erythro-1-(Imidazol-4-yl)glycerol 3-phosphate + 1-(5'-Phosphoribosyl)-5-amino-4-imidazolecarboxamide + L-Glutamate (R04558, EC 4.3.2.10). Catalysed by imidazole glycerol-phosphate synthase subunit HisF: hisF (MMAD_27020); imidazole glycerol-phosphate synthase subunit HisH: hisH (MMAD_26990).
(6) D-erythro-1-(Imidazol-4-yl)glycerol 3-phosphate <=> 3-(Imidazol-4-yl)-2-oxopropyl phosphate. D-erythro-1-(Imidazol-4-yl)glycerol 3-phosphate <=> 3-(Imidazol-4-yl)-2-oxopropyl phosphate + H2O (R03457, EC 4.2.1.19). Catalysed by imidazoleglycerol-phosphate dehydratase: hisB (MMAD_26980).
(7) 3-(Imidazol-4-yl)-2-oxopropyl phosphate <=> L-Histidinol phosphate. L-Histidinol phosphate + 2-Oxoglutarate <=> 3-(Imidazol-4-yl)-2-oxopropyl phosphate + L-Glutamate (R03243, EC 2.6.1.9). Catalysed by histidinol-phosphate aminotransferase: hisC (MMAD_26970), pat (MMAD_51440).
(8) L-Histidinol phosphate <=> L-Histidinol. L-Histidinol phosphate + H2O <=> L-Histidinol + Orthophosphate (R03013, EC 3.1.3.15). Catalysed by histidinol-phosphatase (PHP family): MMAD_04380; histidinol-phosphatase: MMAD_17370.
(9) L-Histidinol <=> L-Histidinal. L-Histidinol + NAD+ <=> L-Histidinal + NADH + H+ (R03012, EC 1.1.1.23). Catalysed by histidinol dehydrogenase: hisD (MMAD_26960).
(10) L-Histidinal <=> L-Histidine. L-Histidinal + H2O + NAD+ <=> L-Histidine + NADH + H+ (R01163, EC 1.1.1.23). Catalysed by histidinol dehydrogenase: hisD.

Reaction sequence 3
(1) L-Glutamyl-tRNA(Glu) <=> (S)-4-Amino-5-oxopentanoate. L-Glutamyl-tRNA(Glu) + NADPH + H+ <=> (S)-4-Amino-5-oxopentanoate + tRNA(Glu) + NADP+ (R04109, EC 1.2.1.70). Catalysed by glutamyl-tRNA reductase: hemA (MMAD_08670).
(2) (S)-4-Amino-5-oxopentanoate <=> 5-Aminolevulinate. 5-Aminolevulinate <=> (S)-4-Amino-5-oxopentanoate (R02272, EC 5.4.3.8). Catalysed by glutamate-1-semialdehyde 2,1-aminomutase: MMAD_02010, MMAD_03200, hemL (MMAD_08820), MMAD_37060.
(3) 5-Aminolevulinate <=> Porphobilinogen. 2 5-Aminolevulinate <=> Porphobilinogen + 2 H2O (R00036, EC 4.2.1.24). Catalysed by porphobilinogen synthase: hemB (MMAD_08700).
(4) Porphobilinogen <=> Hydroxymethylbilane. 4 Porphobilinogen + H2O <=> Hydroxymethylbilane + 4 Ammonia (R00084, EC 2.5.1.61). Catalysed by hydroxymethylbilane synthase: hemC (MMAD_08680).
(5) Hydroxymethylbilane <=> Uroporphyrinogen III. Hydroxymethylbilane <=> Uroporphyrinogen III + H2O (R03165, EC 4.2.1.75). Catalysed by uroporphyrinogen-III synthase: MMAD_05620; uroporphyrinogen III methyltransferase / synthase: hemD (MMAD_08690).
(6) Uroporphyrinogen III <=> Precorrin 2. 2 S-Adenosyl-L-methionine + Uroporphyrinogen III <=> 2 S-Adenosyl-L-homocysteine + Precorrin 2 (R03194, EC 2.1.1.107). Catalysed by uroporphyrin-III C-methyltransferase / precorrin-2 dehydrogenase / sirohydrochlorin ferrochelatase: cobA (MMAD_22520); uroporphyrinogen III methyltransferase / synthase: hemD.
(7) Precorrin 2 <=> Sirohydrochlorin. Precorrin 2 + NAD+ <=> Sirohydrochlorin + NADH + H+ (R03947, EC 1.3.1.76). Catalysed by uroporphyrin-III C-methyltransferase / precorrin-2 dehydrogenase / sirohydrochlorin ferrochelatase: cobA.
(8) Sirohydrochlorin <=> Siroheme. Siroheme + 2 H+ <=> Fe2+ + Sirohydrochlorin (R02864, EC 4.99.1.4). Catalysed by uroporphyrin-III C-methyltransferase / precorrin-2 dehydrogenase / sirohydrochlorin ferrochelatase: cobA.

Reaction sequence 4
(1) Phosphoenolpyruvate + D-Erythrose 4-phosphate <=> 2-Dehydro-3-deoxy-D-arabino-heptonate 7-phosphate. Phosphoenolpyruvate + D-Erythrose 4-phosphate + H2O <=> 2-Dehydro-3-deoxy-D-arabino-heptonate 7-phosphate + Orthophosphate (R01826, EC 2.5.1.54). Catalysed by 3-deoxy-7-phosphoheptulonate synthase: MMAD_18880, aroG (MMAD_34410).
(2) 2-Dehydro-3-deoxy-D-arabino-heptonate 7-phosphate <=> 3-Dehydroquinate. 2-Dehydro-3-deoxy-D-arabino-heptonate 7-phosphate <=> 3-Dehydroquinate + Orthophosphate (R03083, EC 4.2.3.4). Catalysed by 3-dehydroquinate synthase: aroB_1 (MMAD_25420).
(3) 3-Dehydroquinate <=> 3-Dehydroshikimate. 3-Dehydroquinate <=> 3-Dehydroshikimate + H2O (R03084, EC 4.2.1.10). Catalysed by 3-dehydroquinate dehydratase II: aroQ (MMAD_25430).
(4) 3-Dehydroshikimate <=> Shikimate. Shikimate + NADP+ <=> 3-Dehydroshikimate + NADPH + H+ (R02413, EC 1.1.1.25). Catalysed by shikimate dehydrogenase: MMAD_43940.
(5) Shikimate <=> Shikimate 3-phosphate. ATP + Shikimate <=> ADP + Shikimate 3-phosphate (R02412, EC 2.7.1.71). Catalysed by shikimate kinase: aroK_1 (MMAD_25410).
(6) Shikimate 3-phosphate <=> 5-O-(1-Carboxyvinyl)-3-phosphoshikimate. Phosphoenolpyruvate + Shikimate 3-phosphate <=> Orthophosphate + 5-O-(1-Carboxyvinyl)-3-phosphoshikimate (R03460, EC 2.5.1.19). Catalysed by 3-phosphoshikimate 1-carboxyvinyltransferase: aroA (MMAD_15130).
(7) 5-O-(1-Carboxyvinyl)-3-phosphoshikimate <=> Chorismate. 5-O-(1-Carboxyvinyl)-3-phosphoshikimate <=> Chorismate + Orthophosphate (R01714, EC 4.2.3.5). Catalysed by chorismate synthase: aroC (MMAD_25400).

Reaction sequence 5
(1) L-Aspartate <=> 4-Phospho-L-aspartate. ATP + L-Aspartate <=> ADP + 4-Phospho-L-aspartate (R00480, EC 2.7.2.4). Catalysed by aspartate kinase: ask (MMAD_50160).
(2) 4-Phospho-L-aspartate <=> L-Aspartate 4-semialdehyde. L-Aspartate 4-semialdehyde + Orthophosphate + NADP+ <=> 4-Phospho-L-aspartate + NADPH + H+ (R02291, EC 1.2.1.11). Catalysed by aspartate-semialdehyde dehydrogenase: asd (MMAD_50150).
(3) L-Aspartate 4-semialdehyde <=> L-Homoserine. L-Homoserine + NAD+ <=> L-Aspartate 4-semialdehyde + NADH + H+ (R01773, EC 1.1.1.3). Catalysed by homoserine dehydrogenase: MMAD_40640. Alternatively: L-Homoserine + NADP+ <=> L-Aspartate 4-semialdehyde + NADPH + H+ (R01775, EC 1.1.1.3). Catalysed by homoserine dehydrogenase: MMAD_40640.
(4) L-Homoserine <=> O-Phospho-L-homoserine. ATP + L-Homoserine <=> ADP + O-Phospho-L-homoserine (R01771, EC 2.7.1.39). Catalysed by homoserine kinase: thrB (MMAD_40620).
(5) O-Phospho-L-homoserine <=> L-Threonine. O-Phospho-L-homoserine + H2O <=> L-Threonine + Orthophosphate (R01466, EC 4.2.3.1). Catalysed by threonine synthase: thrC (MMAD_40630).

Reaction sequence 6 (genes listed for only part of it)
(1) Geranylgeranyl diphosphate <=> Prephytoene diphosphate. 2 Geranylgeranyl diphosphate <=> Diphosphate + Prephytoene diphosphate (R02065, EC 2.5.1.32). Catalysed by 15-cis-phytoene synthase: MMAD_33600.
(2) Prephytoene diphosphate <=> 15-cis-Phytoene. Prephytoene diphosphate <=> Diphosphate + 15-cis-Phytoene (R04218, EC 2.5.1.32). Catalysed by 15-cis-phytoene synthase: MMAD_33600.
(3) 15-cis-Phytoene <=> 15,9'-dicis-Phytofluene. Reaction R09653. No gene is listed for this step.
(4) 15,9'-dicis-Phytofluene <=> 9,15,9'-tricis-zeta-Carotene. Reaction R09654. No gene is listed for this step.
(5) 9,15,9'-tricis-zeta-Carotene <=> 9,9'-dicis-zeta-Carotene. Reaction R09655. No gene is listed for this step.
(6) 9,9'-dicis-zeta-Carotene <=> 7,9,9'-tricis-Neurosporene. Reaction R09656. No gene is listed for this step.
(7) 7,9,9'-tricis-Neurosporene <=> 7,9,7',9'-tetracis-Lycopene. Reaction R09658. No gene is listed for this step.
(8) 7,9,7',9'-tetracis-Lycopene <=> Lycopene. Reaction R07512. No gene is listed for this step.
(9) From the product of step 2: 15-cis-Phytoene <=> all-trans-Phytofluene. 15-cis-Phytoene + Acceptor <=> all-trans-Phytofluene + Reduced acceptor (R09692, EC 1.3.99.28, 1.3.99.29, 1.3.99.31). Catalysed by phytoene desaturase: MMAD_33610.
(10) all-trans-Phytofluene <=> all-trans-zeta-Carotene. all-trans-Phytofluene + Acceptor <=> all-trans-zeta-Carotene + Reduced acceptor (R04787, EC 1.3.99.28, 1.3.99.29, 1.3.99.31). Catalysed by phytoene desaturase: MMAD_33610.
(11) all-trans-zeta-Carotene <=> all-trans-Neurosporene. all-trans-zeta-Carotene + Reduced acceptor + Oxygen <=> all-trans-Neurosporene + 2 H2O + Acceptor (R04798, EC 1.3.99.26, 1.3.99.28, 1.3.99.31). Catalysed by phytoene desaturase: MMAD_33610.
(12) all-trans-Neurosporene <=> Lycopene. all-trans-Neurosporene + Reduced acceptor + Oxygen <=> Lycopene + Acceptor + 2 H2O (R04800, EC 1.3.99.26, 1.3.99.31). Catalysed by phytoene desaturase: MMAD_33610.

Reaction sequence 7
(1) Ammonia <=> L-Glutamine. ATP + L-Glutamate + Ammonia <=> ADP + Orthophosphate + L-Glutamine (R00253, EC 6.3.1.2). Catalysed by glutamine synthetase: glnA3 (MMAD_03360), MMAD_04010, MMAD_22360, MMAD_29030, glnA_1 (MMAD_29740), glnA_2 (MMAD_34840), glnA_3 (MMAD_34870), glnN (MMAD_37610), glnT (MMAD_50220).
(2) L-Glutamine <=> Carbamoyl phosphate. 2 ATP + L-Glutamine + HCO3- + H2O <=> 2 ADP + Orthophosphate + L-Glutamate + Carbamoyl phosphate (R00575, EC 6.3.5.5). Catalysed by carbamoyl-phosphate synthase large subunit: carB (MMAD_25550); carbamoyl-phosphate synthase small subunit: carA (MMAD_25540).
(3) Carbamoyl phosphate <=> L-Citrulline. Carbamoyl phosphate + L-Ornithine <=> Orthophosphate + L-Citrulline (R01398, EC 2.1.3.3). Catalysed by ornithine carbamoyltransferase: argF (MMAD_32680).
(4) L-Citrulline <=> N-(L-Arginino)succinate. ATP + L-Citrulline + L-Aspartate <=> AMP + Diphosphate + N-(L-Arginino)succinate (R01954, EC 6.3.4.5). Catalysed by argininosuccinate synthase: argG (MMAD_32660).
(5) N-(L-Arginino)succinate <=> L-Arginine. N-(L-Arginino)succinate <=> Fumarate + L-Arginine (R01086, EC 4.3.2.1). Catalysed by argininosuccinate lyase: argH (MMAD_32650).
(6) L-Arginine <=> CO2 + Ammonia. L-Arginine + 2 H2O <=> L-Ornithine + CO2 + 2 Ammonia (R13308, EC 3.5.3.27). Catalysed by arginine dihydrolase: MMAD_11080.

Reaction sequence 8
(1) 3-Methyl-2-oxobutanoic acid + Acetyl-CoA <=> alpha-Isopropylmalate. alpha-Isopropylmalate + CoA <=> Acetyl-CoA + 3-Methyl-2-oxobutanoic acid + H2O (R01213, EC 2.3.3.13). Catalysed by 2-isopropylmalate synthase: leuA (MMAD_50280).
(2) alpha-Isopropylmalate <=> (2R,3S)-3-Isopropylmalate. alpha-Isopropylmalate <=> 2-Isopropylmaleate + H2O (R03968, EC 4.2.1.33). Catalysed by 3-isopropylmalate/(R)-2-methylmalate dehydratase large subunit: leuC (MMAD_21020), MMAD_37010; 3-isopropylmalate/(R)-2-methylmalate dehydratase small subunit: leuD_1 (MMAD_21030), leuD_2 (MMAD_37030). Then: (2R,3S)-3-Isopropylmalate <=> 2-Isopropylmaleate + H2O (R04001, EC 4.2.1.33). Catalysed by 3-isopropylmalate/(R)-2-methylmalate dehydratase large subunit: leuC, MMAD_37010; 3-isopropylmalate/(R)-2-methylmalate dehydratase small subunit: leuD_1, leuD_2.
(3) (2R,3S)-3-Isopropylmalate => 4-Methyl-2-oxopentanoate. (2R,3S)-3-Isopropylmalate + NAD+ <=> (2S)-2-Isopropyl-3-oxosuccinate + NADH + H+ (R04426, EC 1.1.1.85). Catalysed by 3-isopropylmalate dehydrogenase: leuB (MMAD_20930). Then: 4-Methyl-2-oxopentanoate + CO2 <=> (2S)-2-Isopropyl-3-oxosuccinate (R01652). Non-enzymatic.

Reaction sequence 9
(1) D-Glucose 1-phosphate <=> dTDP-glucose. dTTP + D-Glucose 1-phosphate <=> Diphosphate + dTDP-glucose (R02328, EC 2.7.7.24). Catalysed by glucose-1-phosphate thymidylyltransferase: rmlA (MMAD_06710), rfbA (MMAD_48210).
(2) dTDP-glucose <=> dTDP-4-oxo-6-deoxy-D-glucose. dTDP-glucose <=> dTDP-4-oxo-6-deoxy-D-glucose + H2O (R06513, EC 4.2.1.46). Catalysed by dTDP-glucose 4,6-dehydratase: MMAD_10470.
(3) dTDP-4-oxo-6-deoxy-D-glucose <=> dTDP-4-dehydro-beta-L-rhamnose (R06514, EC 5.1.3.13). Catalysed by dTDP-4-dehydrorhamnose 3,5-epimerase/reductase: MMAD_10460.
(4) dTDP-4-dehydro-beta-L-rhamnose <=> dTDP-L-rhamnose. dTDP-L-rhamnose + NADP+ <=> dTDP-4-dehydro-beta-L-rhamnose + NADPH + H+ (R02777, EC 1.1.1.133). Catalysed by dTDP-4-dehydrorhamnose reductase: rmlD (MMAD_14770), MMAD_48180; dTDP-4-dehydrorhamnose 3,5-epimerase/reductase: MMAD_10460.

Reaction sequence 10
(1) L-Glutamate + L-Cysteine => gamma-L-Glutamyl-L-cysteine. ATP + L-Glutamate + L-Cysteine <=> ADP + Orthophosphate + gamma-L-Glutamyl-L-cysteine (R00894, EC 6.3.2.2). Catalysed by glutamate---cysteine ligase: egtA (MMAD_50040).
(2) New starting compound: L-Histidine => Hercynine. L-Histidine + 3 S-Adenosyl-L-methionine + H+ <=> Hercynine + 3 S-Adenosyl-L-homocysteine (R01169, EC 2.1.1.44). Catalysed by L-histidine Nalpha-methyltransferase: egtD (MMAD_50010).
(3) gamma-L-Glutamyl-L-cysteine + Hercynine => gamma-L-Glutamyl-S-(hercyn-2-yl)-L-cysteine S-oxide. Hercynine + gamma-L-Glutamyl-L-cysteine + Oxygen <=> gamma-L-Glutamyl-S-(hercyn-2-yl)-L-cysteine S-oxide + H2O (R11013, EC 1.14.99.50). Catalysed by gamma-glutamyl hercynylcysteine S-oxide synthase: egtB (MMAD_50030).
(4) gamma-L-Glutamyl-S-(hercyn-2-yl)-L-cysteine S-oxide => S-(Hercyn-2-yl)-L-cysteine S-oxide. gamma-L-Glutamyl-S-(hercyn-2-yl)-L-cysteine S-oxide + H2O <=> S-(Hercyn-2-yl)-L-cysteine S-oxide + L-Glutamate (R11021, EC 3.5.1.118). Catalysed by gamma-glutamyl hercynylcysteine S-oxide hydrolase: egtC (MMAD_50020).
(5) S-(Hercyn-2-yl)-L-cysteine S-oxide => Ergothioneine. S-(Hercyn-2-yl)-L-cysteine S-oxide + Reduced acceptor <=> Ergothioneine + Pyruvate + Ammonia + Acceptor (R11023, EC 4.4.1.36). Catalysed by hercynylcysteine S-oxide lyase: egtE (MMAD_50000).

Reaction sequence 11
(1) L-Serine <=> O-Acetyl-L-serine. L-Serine + Acetyl-CoA <=> O-Acetyl-L-serine + CoA (R00586, EC 2.3.1.30). Catalysed by serine O-acetyltransferase: cysE (MMAD_14600), MMAD_24460.
(2) O-Acetyl-L-serine + Hydrogen sulfide <=> L-Cysteine. O-Acetyl-L-serine + Hydrogen sulfide <=> L-Cysteine + Acetate (R00897, EC 2.5.1.47). Catalysed by cysteine synthase: MMAD_24450, MMAD_49730.

Reaction sequence 12 (genes listed for only part of it)
(1) L-Glutamate <=> L-Glutamyl-tRNA(Glu). tRNA(Glu) + L-Glutamate + ATP <=> L-Glutamyl-tRNA(Glu) + Diphosphate + AMP (R05578, EC 6.1.1.17). Catalysed by glutamyl-tRNA synthetase: gltX_1 (MMAD_20980), gltX_2 (MMAD_50680).
(2) L-Glutamyl-tRNA(Glu) <=> (S)-4-Amino-5-oxopentanoate. Reaction R04109 (hemA), as in step 1 of reaction sequence 3.
(3) (S)-4-Amino-5-oxopentanoate <=> 5-Aminolevulinate. Reaction R02272 (MMAD_02010, MMAD_03200, hemL, MMAD_37060), as in step 2 of reaction sequence 3.
(4) 5-Aminolevulinate <=> Porphobilinogen. Reaction R00036 (hemB), as in step 3 of reaction sequence 3.
(5) Porphobilinogen <=> Hydroxymethylbilane. Reaction R00084 (hemC), as in step 4 of reaction sequence 3.
(6) Hydroxymethylbilane <=> Uroporphyrinogen III. Reaction R03165 (MMAD_05620, hemD), as in step 5 of reaction sequence 3.
(7) Uroporphyrinogen III <=> Coproporphyrinogen III. Uroporphyrinogen III <=> Coproporphyrinogen III + 4 CO2 (R03197, EC 4.1.1.37). Catalysed by uroporphyrinogen decarboxylase: hemE (MMAD_23770).
(8) Coproporphyrinogen III <=> Protoporphyrinogen IX. Reaction R03220 or R06895. No gene is listed for this step.
(9) Protoporphyrinogen IX <=> Protoporphyrin. Protoporphyrinogen IX + 3 Oxygen <=> Protoporphyrin + 3 Hydrogen peroxide (R03222, EC 1.3.3.4). Catalysed by protoporphyrinogen/coproporphyrinogen III oxidase: hemG (MMAD_23780).
(10) Protoporphyrin <=> Heme. Protoporphyrin + Fe2+ <=> Heme + 2 H+ (R00310, EC 4.98.1.1). Catalysed by protoporphyrin/coproporphyrin ferrochelatase: hemH (MMAD_26360).

Reaction sequence 13 (genes listed for only part of it)
(1) GTP <=> 2,5-Diamino-6-(5-phospho-D-ribosylamino)pyrimidin-4(3H)-one. GTP + 4 H2O <=> Formate + 2,5-Diamino-6-(5-phospho-D-ribosylamino)pyrimidin-4(3H)-one + 2 Orthophosphate (R00425, EC 3.5.4.25). Catalysed by 3,4-dihydroxy 2-butanone 4-phosphate synthase / GTP cyclohydrolase II: ribAB (MMAD_25780).
(2) 2,5-Diamino-6-(5-phospho-D-ribosylamino)pyrimidin-4(3H)-one <=> 5-Amino-6-(5'-phosphoribosylamino)uracil. 2,5-Diamino-6-(5-phospho-D-ribosylamino)pyrimidin-4(3H)-one + H2O <=> 5-Amino-6-(5'-phosphoribosylamino)uracil + Ammonia (R03459, EC 3.5.4.26). Catalysed by diaminohydroxyphosphoribosylaminopyrimidine deaminase / 5-amino-6-(5-phosphoribosylamino)uracil reductase: ribD (MMAD_25730).
(3) 5-Amino-6-(5'-phosphoribosylamino)uracil <=> 5-Amino-6-(5'-phospho-D-ribitylamino)uracil. 5-Amino-6-(5'-phospho-D-ribitylamino)uracil + NADP+ <=> 5-Amino-6-(5'-phosphoribosylamino)uracil + NADPH + H+ (R03458, EC 1.1.1.193). Catalysed by diaminohydroxyphosphoribosylaminopyrimidine deaminase / 5-amino-6-(5-phosphoribosylamino)uracil reductase: ribD.
(4) 5-Amino-6-(5'-phospho-D-ribitylamino)uracil <=> 5-Amino-6-(1-D-ribitylamino)uracil. Reaction R07280. No gene is listed for this step.
(5) New starting compound: D-Ribulose 5-phosphate <=> L-3,4-Dihydroxybutan-2-one 4-phosphate. D-Ribulose 5-phosphate <=> L-3,4-Dihydroxybutan-2-one 4-phosphate + Formate (R07281, EC 4.1.99.12). Catalysed by 3,4-dihydroxy 2-butanone 4-phosphate synthase / GTP cyclohydrolase II: ribAB.
(6) 5-Amino-6-(1-D-ribitylamino)uracil + L-3,4-Dihydroxybutan-2-one 4-phosphate <=> 6,7-Dimethyl-8-(D-ribityl)lumazine. 5-Amino-6-(1-D-ribitylamino)uracil + L-3,4-Dihydroxybutan-2-one 4-phosphate <=> 6,7-Dimethyl-8-(D-ribityl)lumazine + 2 H2O + Orthophosphate (R04457, EC 2.5.1.78). Catalysed by 6,7-dimethyl-8-ribityllumazine synthase: ribH (MMAD_25790).
(7) 6,7-Dimethyl-8-(D-ribityl)lumazine <=> Riboflavin. 2 6,7-Dimethyl-8-(D-ribityl)lumazine <=> Riboflavin + 5-Amino-6-(1-D-ribitylamino)uracil (R00066, EC 2.5.1.9). Catalysed by riboflavin synthase: ribE (MMAD_25770).
(8) Riboflavin <=> FMN. ATP + Riboflavin <=> ADP + FMN (R00549, EC 2.7.1.26). Catalysed by riboflavin kinase / FMN adenylyltransferase: ribF (MMAD_22820).
(9) FMN <=> FAD. ATP + FMN <=> Diphosphate + FAD (R00161, EC 2.7.7.2). Catalysed by riboflavin kinase / FMN adenylyltransferase: ribF.

Reaction sequence 14 (genes listed for only part of it)
(1) Chorismate <=> Isochorismate (R01717, EC 5.4.4.2). Catalysed by isochorismate synthase: MMAD_15270.
(2) Isochorismate <=> 2-Succinyl-5-enolpyruvyl-6-hydroxy-3-cyclohexene-1-carboxylate. Isochorismate + 2-Oxoglutarate <=> 2-Succinyl-5-enolpyruvyl-6-hydroxy-3-cyclohexene-1-carboxylate + CO2 (R08165, EC 2.2.1.9). Catalysed by 2-succinyl-5-enolpyruvyl-6-hydroxy-3-cyclohexene-1-carboxylate synthase: menD (MMAD_09290).
(3) 2-Succinyl-5-enolpyruvyl-6-hydroxy-3-cyclohexene-1-carboxylate <=> (1R,6R)-6-Hydroxy-2-succinylcyclohexa-2,4-diene-1-carboxylate. Reaction R08166. No gene is listed for this step.
(4) (1R,6R)-6-Hydroxy-2-succinylcyclohexa-2,4-diene-1-carboxylate <=> 2-Succinylbenzoate. 2-Succinylbenzoate + H2O <=> (1R,6R)-6-Hydroxy-2-succinylcyclohexa-2,4-diene-1-carboxylate (R04031, EC 4.2.1.113). Catalysed by o-succinylbenzoate synthase: menC_1 (MMAD_09270), menC_2 (MMAD_29210).
(5) 2-Succinylbenzoate <=> 2-Succinylbenzoyl-CoA. ATP + 2-Succinylbenzoate + CoA <=> AMP + Diphosphate + 2-Succinylbenzoyl-CoA (R04030, EC 6.2.1.26). Catalysed by o-succinylbenzoate---CoA ligase: MMAD_09080.
(6) 2-Succinylbenzoyl-CoA <=> 1,4-Dihydroxy-2-naphthoyl-CoA. 2-Succinylbenzoyl-CoA <=> 1,4-Dihydroxy-2-naphthoyl-CoA + H2O (R07263, EC 4.1.3.36). Catalysed by naphthoate synthase: menB (MMAD_09160).
(7) 1,4-Dihydroxy-2-naphthoyl-CoA <=> 1,4-Dihydroxy-2-naphthoate. 1,4-Dihydroxy-2-naphthoyl-CoA + H2O <=> 1,4-Dihydroxy-2-naphthoate + CoA (R07262, EC 3.1.2.28). Catalysed by 1,4-dihydroxy-2-naphthoyl-CoA hydrolase: MMAD_30420.
(8) 1,4-Dihydroxy-2-naphthoate + all-trans-Polyprenyl diphosphate <=> Demethylmenaquinol. all-trans-Polyprenyl diphosphate + 1,4-Dihydroxy-2-naphthoate <=> Demethylmenaquinol + Diphosphate + CO2 (R10757, EC 2.5.1.74). Catalysed by 1,4-dihydroxy-2-naphthoate polyprenyltransferase: menA (MMAD_08920).
(9) Demethylmenaquinol <=> Menaquinol. Demethylmenaquinol + S-Adenosyl-L-methionine <=> Menaquinol + S-Adenosyl-L-homocysteine (R09736, EC 2.1.1.163). Catalysed by demethylmenaquinone methyltransferase / 2-methoxy-6-polyprenyl-1,4-benzoquinol methylase: menG (MMAD_09340).

Reaction sequence 15 (genes listed for only part of it)
(1) D-Glyceraldehyde 3-phosphate + Pyruvate <=> 1-Deoxy-D-xylulose 5-phosphate. Pyruvate + D-Glyceraldehyde 3-phosphate <=> 1-Deoxy-D-xylulose 5-phosphate + CO2 (R05636, EC 2.2.1.7). Catalysed by 1-deoxy-D-xylulose-5-phosphate synthase: dxs (MMAD_23740).
(2) 1-Deoxy-D-xylulose 5-phosphate <=> 2-C-Methyl-D-erythritol 4-phosphate. 2-C-Methyl-D-erythritol 4-phosphate + NADP+ <=> 1-Deoxy-D-xylulose 5-phosphate + NADPH + H+ (R05688, EC 1.1.1.267). Catalysed by 1-deoxy-D-xylulose-5-phosphate reductoisomerase: dxr (MMAD_22250).
(3) 2-C-Methyl-D-erythritol 4-phosphate <=> 4-(Cytidine 5'-diphospho)-2-C-methyl-D-erythritol. 2-C-Methyl-D-erythritol 4-phosphate + CTP <=> 4-(Cytidine 5'-diphospho)-2-C-methyl-D-erythritol + Diphosphate (R05633, EC 2.7.7.60). Catalysed by 2-C-methyl-D-erythritol 4-phosphate cytidylyltransferase: ispD (MMAD_38800), MMAD_38810.
(4) 4-(Cytidine 5'-diphospho)-2-C-methyl-D-erythritol <=> 2-Phospho-4-(cytidine 5'-diphospho)-2-C-methyl-D-erythritol. 4-(Cytidine 5'-diphospho)-2-C-methyl-D-erythritol + ATP <=> 2-Phospho-4-(cytidine 5'-diphospho)-2-C-methyl-D-erythritol + ADP (R05634, EC 2.7.1.148). Catalysed by 4-diphosphocytidyl-2-C-methyl-D-erythritol kinase: ispE (MMAD_43760).
(5) 2-Phospho-4-(cytidine 5'-diphospho)-2-C-methyl-D-erythritol <=> 2-C-Methyl-D-erythritol 2,4-cyclodiphosphate. 2-Phospho-4-(cytidine 5'-diphospho)-2-C-methyl-D-erythritol <=> 2-C-Methyl-D-erythritol 2,4-cyclodiphosphate + CMP (R05637, EC 4.6.1.12). Catalysed by 2-C-methyl-D-erythritol 2,4-cyclodiphosphate synthase: ispF (MMAD_48790).
(6) 2-C-Methyl-D-erythritol 2,4-cyclodiphosphate <=> 1-Hydroxy-2-methyl-2-butenyl 4-diphosphate. 2-C-Methyl-D-erythritol 2,4-cyclodiphosphate + 2 Reduced ferredoxin <=> 1-Hydroxy-2-methyl-2-butenyl 4-diphosphate + H2O + 2 Oxidized ferredoxin (R08689, EC 1.17.7.1). Catalysed by (E)-4-hydroxy-3-methylbut-2-enyl-diphosphate synthase: ispG (MMAD_22270). Alternatively: 1-Hydroxy-2-methyl-2-butenyl 4-diphosphate + H2O + Oxidized flavodoxin <=> 2-C-Methyl-D-erythritol 2,4-cyclodiphosphate + Reduced flavodoxin (R10859, EC 1.17.7.3). Catalysed by (E)-4-hydroxy-3-methylbut-2-enyl-diphosphate synthase: ispG.
(7) 1-Hydroxy-2-methyl-2-butenyl 4-diphosphate <=> Isopentenyl diphosphate. 1-Hydroxy-2-methyl-2-butenyl 4-diphosphate + 2 Reduced ferredoxin + 2 H+ <=> Isopentenyl diphosphate + 2 Oxidized ferredoxin + H2O (R05884, EC 1.17.7.4). Catalysed by 4-hydroxy-3-methylbut-2-en-1-yl diphosphate reductase: ispH (MMAD_42660).
(8) Isopentenyl diphosphate <=> Dimethylallyl diphosphate. Reaction R01123. No gene is listed for this step.

Reaction sequence 16 (genes listed for only part of it)
(1) L-Aspartate <=> 4-Phospho-L-aspartate. Reaction R00480 (ask), as in step 1 of reaction sequence 5.
(2) 4-Phospho-L-aspartate <=> L-Aspartate 4-semialdehyde. Reaction R02291 (asd), as in step 2 of reaction sequence 5.
(3) L-Aspartate 4-semialdehyde <=> (2S,4S)-4-Hydroxy-2,3,4,5-tetrahydrodipicolinate. L-Aspartate 4-semialdehyde + Pyruvate <=> (2S,4S)-4-Hydroxy-2,3,4,5-tetrahydrodipicolinate + H2O (R10147, EC 4.3.3.7). Catalysed by 4-hydroxy-tetrahydrodipicolinate synthase: dapA_2 (MMAD_23080).
(4) (2S,4S)-4-Hydroxy-2,3,4,5-tetrahydrodipicolinate <=> 2,3,4,5-Tetrahydrodipicolinate. 2,3,4,5-Tetrahydrodipicolinate + NAD+ + H2O <=> (2S,4S)-4-Hydroxy-2,3,4,5-tetrahydrodipicolinate + NADH + H+ (R04198, EC 1.17.1.8). Catalysed by 4-hydroxy-tetrahydrodipicolinate reductase: dapB_1 (MMAD_02690), dapB_2 (MMAD_22930). Alternatively: 2,3,4,5-Tetrahydrodipicolinate + NADP+ + H2O <=> (2S,4S)-4-Hydroxy-2,3,4,5-tetrahydrodipicolinate + NADPH + H+ (R04199, EC 1.17.1.8). Catalysed by 4-hydroxy-tetrahydrodipicolinate reductase: dapB_1, dapB_2.
(5) 2,3,4,5-Tetrahydrodipicolinate <=> LL-2,6-Diaminoheptanedioate. Reaction R07613. No gene is listed for this step.
(6) LL-2,6-Diaminoheptanedioate <=> meso-2,6-Diaminoheptanedioate (R02735, EC 5.1.1.7). Catalysed by diaminopimelate epimerase: dapF (MMAD_23330).
(7) meso-2,6-Diaminoheptanedioate <=> L-Lysine. meso-2,6-Diaminoheptanedioate <=> L-Lysine + CO2 (R00451, EC 4.1.1.20). Catalysed by diaminopimelate decarboxylase: lysA (MMAD_40650).

Reaction sequence 17 (genes listed for only part of it)
(1) Chorismate <=> Anthranilate. Chorismate + Ammonia <=> Anthranilate + Pyruvate + H2O (R00985, EC 4.1.3.27). Catalysed by anthranilate synthase component I: trpE (MMAD_27070). Alternatively: Chorismate + L-Glutamine <=> Anthranilate + Pyruvate + L-Glutamate (R00986, EC 4.1.3.27). Catalysed by anthranilate synthase component I: trpE.
(2) Anthranilate <=> N-(5-Phospho-D-ribosyl)anthranilate. Reaction R01073. No gene is listed for this step.
(3) N-(5-Phospho-D-ribosyl)anthranilate <=> 1-(2-Carboxyphenylamino)-1-deoxy-D-ribulose 5-phosphate (R03509, EC 5.3.1.24). Catalysed by phosphoribosyl isomerase A: priA_2.
(4) 1-(2-Carboxyphenylamino)-1-deoxy-D-ribulose 5-phosphate <=> Indoleglycerol phosphate. 1-(2-Carboxyphenylamino)-1-deoxy-D-ribulose 5-phosphate <=> Indoleglycerol phosphate + CO2 + H2O (R03508, EC 4.1.1.48). Catalysed by indole-3-glycerol phosphate synthase: trpC (MMAD_27090).
(5) Indoleglycerol phosphate <=> L-Tryptophan. L-Serine + Indoleglycerol phosphate <=> L-Tryptophan + D-Glyceraldehyde 3-phosphate + H2O (R02722, EC 4.2.1.20). Catalysed by tryptophan synthase alpha chain: trpA (MMAD_27110); tryptophan synthase beta chain: trpB (MMAD_27100).

Reaction sequence 18 (genes listed for only part of it)
(1) Acetyl-CoA + Oxaloacetate <=> Citrate. Citrate + CoA <=> Acetyl-CoA + H2O + Oxaloacetate (R00351, EC 2.3.3.1). Catalysed by citrate synthase: gltA (MMAD_46060), MMAD_46100.
(2) Citrate <=> cis-Aconitate. Citrate <=> cis-Aconitate + H2O (R01325, EC 4.2.1.3). Catalysed by aconitate hydratase: acnA (MMAD_26270).
(3) cis-Aconitate <=> Isocitrate. Isocitrate <=> cis-Aconitate + H2O (R01900, EC 4.2.1.3). Catalysed by aconitate hydratase: acnA.
(4) Isocitrate <=> Glyoxylate. Isocitrate <=> Succinate + Glyoxylate (R00479, EC 4.1.3.1). Catalysed by isocitrate/methylisocitrate lyase: aceA_1 (MMAD_08310), aceA_2 (MMAD_44270).
(5) Acetyl-CoA + Glyoxylate <=> (S)-Malate. (S)-Malate + CoA <=> Acetyl-CoA + H2O + Glyoxylate (R00472, EC 2.3.3.9). Catalysed by malate synthase: glcB (MMAD_30510).
(6) (S)-Malate <=> Oxaloacetate. Reaction R00342. No gene is listed for this step.

Reaction sequence 19
(1) L-Valine <=> 3-Methyl-2-oxobutanoic acid. Reaction R01214 (MMAD_06330, ilvE), as in step 5 of reaction sequence 1.
(2) 3-Methyl-2-oxobutanoic acid <=> 2-Dehydropantoate. 5,10-Methylenetetrahydrofolate + 3-Methyl-2-oxobutanoic acid + H2O <=> Tetrahydrofolate + 2-Dehydropantoate (R01226, EC 2.1.2.11). Catalysed by 3-methyl-2-oxobutanoate hydroxymethyltransferase: panB (MMAD_34910).
(3) 2-Dehydropantoate <=> (R)-Pantoate. (R)-Pantoate + NADP+ <=> 2-Dehydropantoate + NADPH + H+ (R02472, EC 1.1.1.169). Catalysed by 2-dehydropantoate 2-reductase: MMAD_17010, MMAD_25120.
(4) New starting compound: L-Aspartate <=> beta-Alanine. L-Aspartate <=> beta-Alanine + CO2 (R00489, EC 4.1.1.15). Catalysed by glutamate decarboxylase: MMAD_12470.
(5) (R)-Pantoate + beta-Alanine <=> Pantothenate. ATP + (R)-Pantoate + beta-Alanine <=> AMP + Diphosphate + Pantothenate (R02473, EC 6.3.2.1). Catalysed by pantoate--beta-alanine ligase: panC (MMAD_49100).

Reaction sequence 20 (genes listed for only part of it)
(1) D-Glucose 1-phosphate <=> ADP-glucose. ATP + D-Glucose 1-phosphate <=> Diphosphate + ADP-glucose (R00948, EC 2.7.7.27). Catalysed by glucose-1-phosphate adenylyltransferase: glgC (MMAD_41610).
(2) ADP-glucose <=> Amylose. Reaction R02421. No gene is listed for this step.
(3) Amylose <=> Starch (R02110, EC 2.4.1.18). Catalysed by 1,4-alpha-glucan branching enzyme: glgB (MMAD_40230); 1,4-alpha-glucan branching enzyme: MMAD_20500.
(4) Starch <=> Maltodextrin. Starch + n H2O <=> (n+1) Maltodextrin (R11261, EC 3.2.1.68). Catalysed by isoamylase: glgX_1 (MMAD_26780), glgX_2 (MMAD_33520), glgX_3 (MMAD_52590).
(5) Maltodextrin <=> 1-alpha-D-[(1->4)-alpha-D-Glucosyl](n-1)-alpha-D-glucopyranoside (R01824, EC 5.4.99.15). Catalysed by (1->4)-alpha-D-glucan 1-alpha-D-glucosylmutase: treY (MMAD_26770).

Name of this pathway: Biosynthesis of secondary metabolites - Mycolicibacterium madagascariense
KEGG pathway mmag01110
Class: Pathway map
